One subsystem of Gut microbiome atlas model msp_0573, a genome-scale metabolic model of Eggerthella lenta (metagenomic species pangenome msp_0573): 26 reactions.
The model file names no subsystems; reactions are grouped by the subsystem or pathway that their identifiers have in BiGG, VMH, KEGG or MetaCyc, so a group may be only a fragment of its pathway.

1. L-Arginine iminohydrolase, EC 3.5.3.6
   H2O + L-Arginine -> NH3 + Citrulline  (cytosol)

2. L-Arginine carboxy-lyase, EC 4.1.1.19
   L-Arginine + H+ -> CO2 + Agmatine  (cytosol)

3. Agmatine iminohydrolase, EC 3.5.3.12
   H2O + Agmatine -> NH3 + N-Carbamoylputrescine  (cytosol)

4. N-Carbamoylputrescine amidohydrolase, EC 3.5.1.53
   H2O + 2 H+ + N-Carbamoylputrescine -> CO2 + NH3 + Putrescine  (cytosol)

5. L-Proline:NAD+ 5-oxidoreductase, EC 1.5.1.2
   NAD + L-Proline <-> NADH + H+ + 1-Pyrroline-5-carboxylate  (cytosol)

6. L-Proline:NADP+ 5-oxidoreductase, EC 1.5.1.2
   NADP + L-Proline <-> NADPH + H+ + 1-Pyrroline-5-carboxylate  (cytosol)

7. Creatinine amidohydrolase, EC 3.5.2.10
   H2O + Creatinine -> Creatine  (cytosol)

8. 4-Aminobutyraldehyde:NAD+ oxidoreductase, EC 1.2.1.3
   H2O + NADP + 4-Aminobutanal -> NADPH + 2 H+ + GABA  (cytosol)

9. L-Arginine:glycine amidinotransferase, EC 2.1.4.1
   L-Arginine + GABA <-> Ornithine + 4-Guanidinobutanoate  (cytosol)

10. Carbamoyl-phosphate:L-ornithine carbamoyltransferase, EC 2.1.3.3
   Ornithine + Carbamoylphosphate -> Phosphate + 2 H+ + Citrulline  (cytosol)

11. N2-Acetyl-L-ornithine:L-glutamate N-acetyltransferase, EC 2.3.1.35
   L-Glutamate + N-Acetylornithine <-> Ornithine + N-Acetyl-L-glutamate  (cytosol)

12. ATP:N-acetyl-L-glutamate 5-phosphotransferase, EC 2.7.2.8
   ATP + H+ + N-Acetyl-L-glutamate <-> ADP + n-acetylglutamyl-phosphate  (cytosol)

13. N-Acetyl-L-glutamate-5-semialdehyde:NADP+ 5-oxidoreductase, EC 1.2.1.38
   NADP + Phosphate + 2-Acetamido-5-oxopentanoate <-> NADPH + n-acetylglutamyl-phosphate  (cytosol)

14. L-Histidine:4-aminobutanoate ligase (AMP-forming), EC 6.3.2.11
   ATP + L-Histidine + GABA -> PPi + AMP + Homocarnosine  (cytosol)

15. N2-Acetyl-L-ornithine:2-oxoglutarate aminotransferase, EC 2.6.1.11
   2-Oxoglutarate + N-Acetylornithine <-> L-Glutamate + 2-Acetamido-5-oxopentanoate  (cytosol)

16. ATP:L-glutamate 5-phosphotransferase, EC 2.7.2.11
   ATP + L-Glutamate + H+ <-> ADP + L-Glutamyl 5-phosphate  (cytosol)

17. L-Glutamate-5-semialdehyde:NADP+ 5-oxidoreductase (phosphorylationg), EC 1.2.1.41
   NADP + Phosphate + L-Glutamate5-semialdehyde <-> NADPH + L-Glutamyl 5-phosphate  (cytosol)

18. Acetyl-CoA:L-glutamate N-acetyltransferase, EC 2.3.1.1
   Acetyl-CoA + L-Glutamate -> CoA + H+ + N-Acetyl-L-glutamate  (cytosol)

19. 4-aminobutanal:NAD+ 1-oxidoreductase, EC 1.2.1.19, 1.2.1.3
   H2O + NAD + 4-Aminobutanal -> NADH + 2 H+ + GABA  (cytosol)

20. 4-Guanidinobutanamide amidohydrolase, EC 3.5.1.4
   H2O + 4-Guanidinobutanamide -> NH3 + 4-Guanidinobutanoate  (cytosol)

21. N-Methylimidazolidine-2,4-dione amidohydrolase (ATP-hydrolysing), EC 3.5.2.14
   2 H2O + ATP + N-Methylhydantoin -> ADP + Phosphate + 2 H+ + N-Carbamoylsarcosine  (cytosol)

22. trans-4-Hydroxy-L-proline:NAD+ 5-oxidoreductase, EC 1.5.1.2, 1.5.1.12
   NAD + trans-4-Hydroxy-L-proline <-> NADH + H+ + 3-Hydroxy-L-1-pyrroline-5-carboxylate  (cytosol)

23. trans-4-Hydroxy-L-proline:NADP+ 5-oxidoreductase, EC 1.5.1.2, 1.5.1.12
   NADP + trans-4-Hydroxy-L-proline <-> NADPH + H+ + 3-Hydroxy-L-1-pyrroline-5-carboxylate  (cytosol)

24. N-Acetylputrescine:oxygen, EC 1.4.3.4
   H2O + O2 + N-Acetylputrescine -> NH3 + H2O2 + N4-Acetylaminobutanal  (cytosol)

25. N4-Acetylaminobutanal:NAD+ oxidoreductase, EC 1.2.1.3
   H2O + NAD + N4-Acetylaminobutanal -> NADH + 2 H+ + 4-Acetamidobutanoate  (cytosol)

26. rxn05124, EC 1.4.3.-
   H2O + O2 + gamma-L-Glutamylputrescine -> NH3 + H2O2 + gamma-glutamyl-gamma-butyraldehyde  (cytosol)

Subsystem: Arginine and proline metabolism